Cardiolipin Biosynthesis CL(11:0/13:0/21:0/21:0) (SMP0183649)

Organism: Homo sapiens
Category: Metabolite Pathway / Metabolic

Summary:
Cardiolipin (CL) is an important component of the inner mitochondrial membrane where it constitutes about 20% of the total lipid composition. It is essential for the optimal function of numerous enzymes that are involved in mitochondrial energy metabolism (Wikipedia). Cardiolipin biosynthesis occurs mainly in the mitochondria, but there also exists an alternative synthesis route for CDP-diacylglycerol that takes place in the endoplasmic reticulum. This second route may supplement this pathway. All membrane-localized enzymes are coloured dark green in the image. First, dihydroxyacetone phosphate (or glycerone phosphate) from glycolysis is used by the cytosolic enzyme glycerol-3-phosphate dehydrogenase [NAD(+)] to synthesize sn-glycerol 3-phosphate. Second, the mitochondrial outer membrane enzyme glycerol-3-phosphate acyltransferase esterifies an acyl-group to the sn-1 position of sn-glycerol 3-phosphate to form 1-acyl-sn-glycerol 3-phosphate (lysophosphatidic acid or LPA). Third, the enzyme 1-acyl-sn-glycerol-3-phosphate acyltransferase converts LPA into phosphatidic acid (PA or 1,2-diacyl-sn-glycerol 3-phosphate) by esterifying an acyl-group to the sn-2 position of the glycerol backbone. PA is then transferred to the inner mitochondrial membrane to continue cardiolipin synthesis. Fourth, magnesium-dependent phosphatidate cytidylyltransferase catalyzes the conversion of PA into CDP-diacylglycerol. Fifth, CDP-diacylglycerol--glycerol-3-phosphate 3-phosphatidyltransferase synthesizes phosphatidylglycerophosphate (PGP). Sixth, phosphatidylglycerophosphatase and protein-tyrosine phosphatase dephosphorylates PGP to form phosphatidylglycerol (PG). Last, cardiolipin synthase catalyzes the synthesis of cardiolipin by transferring a phosphatidyl group from a second CDP-diacylglycerol to PG. It requires a divalent metal cation cofactor.

References:
PMID 16678169, PMID 21173190, PMID 22409430, PMID 18238778, PMID 16460752, PMID 24549054, PMID 7772607, PMID 14702039, PMID 17974005